One subsystem of 1653435.3 (emmamglass/ProbioticsAndWomensHealth), a genome-scale metabolic model of Merdimonas faecis: 8 reactions and 25 genes.
The model file names no subsystems; reactions are grouped by the subsystem or pathway that their identifiers have in BiGG, VMH, KEGG or MetaCyc, so a group may be only a fragment of its pathway.
The model names genes by KEGG entries, such as chy:CHY_0560. These are probably homologs, not this organism's own genes.

reaction | equation | compartment | EC | gene rule | PMID
Hydrogen selenide:NADP+ oxidoreductase | Selenite + 3 NADPH + 4 H+ ⇌ Selenide + 3 H2O + 3 NADP | cytosol | 1.8.1.-, 1.8.1.9 | chy:CHY_0560 or ibu:IB211_00101 or reu:Reut_B4454 or msal:DSM43276_02439 or css:Cst_c24380 or csci:HDCHBGLK_02785 or psim:KR76_26690 | -
Selenide,Water Dikinase | H2O + ATP + Selenide ⇌ Phosphate + AMP + H+ + Selenophosphate | cytosol | 2.7.9.3 | csci:HDCHBGLK_00554 | -
Selenocysteine synthase | Selenophosphate + L-Seryl-tRNA(Sec) ⇌ L-Selenocysteinyl-tRNA(Sec) + Phosphate + 2 H+ | cytosol | 2.9.1.1 | csci:HDCHBGLK_00553 | -
methaneselenol:NADP+ oxidoreductase | Methylselenic acid + 2 NADPH + 3 H+ ⇌ Methaneselenol + 2 H2O + 2 NADP | cytosol | 1.8.1.9 | chy:CHY_0560 or ibu:IB211_00101 or reu:Reut_B4454 or msal:DSM43276_02439 or css:Cst_c24380 or csci:HDCHBGLK_02785 or psim:KR76_26690 | -
ATP:selenate adenylyltransferase | Selenate + ATP ⇌ PPi + Adenylylselenate | cytosol | 2.7.7.4 | nio:NITINOP_1277 or ksc:CD178_02331 or boi:BLM15_06860 or brq:CIT40_27720 or rpd:RPD_1153 or bob:GN304_01215 or ckl:CKL_1795 or rpe:RPE_1761 or pcay:FRD00_13355 or ttm:Tthe_1587 | -
O-phosphorylhomoserine phosphate-lyase (adding selenocysteine) | Selenocysteine + O-Phosphorylhomoserine ⇌ Phosphate + Selenocystathionine | cytosol | 2.5.1.48 | mcb:Mycch_4083 | -
Selenocystathionine L-homocysteine-lyase (deaminating) | Selenocystathionine + H2O ⇌ Selenohomocysteine + NH3 + Pyruvate | cytosol | 4.4.1.8 | lbw:C3V36_14425 or lacy:A4V08_11790 | -
5-methyltetrahydropteroyltri-L-glutamate:L-selenohomocysteine Se-methyltransferase | 5-Methyltetrahydropteroyltri-L-glutamate + Selenohomocysteine ⇌ Tetrahydropteroyltri-L-glutamate + Selenomethionine | cytosol | 2.1.1.13, 2.1.1.14 | csci:HDCHBGLK_03097 or eel:EUBELI_01383 or daa:AKL17_2636 | -

Subsystem: Selenocompound metabolism